# Glycerophospholipid metabolism - Methylobacterium sp. AMS5
KEGG pathway meta00564
Organism: Methylobacterium sp. AMS5 (Prokaryotes > Bacteria > Alphaproteobacteria > Methylobacterium)
Genes are placed on KEGG's reference pathway by orthology. The organism may not use every step.
Class: Metabolism > Lipid metabolism

[Phosphatidylcholine (PC) biosynthesis, PE => PC (module M00091, complete in this genome)]
(1) Phosphatidylethanolamine => Phosphatidyl-N-methylethanolamine. S-Adenosyl-L-methionine + Phosphatidylethanolamine <=> S-Adenosyl-L-homocysteine + Phosphatidyl-N-methylethanolamine (R02056, EC 2.1.1.17). Catalysed by phosphatidylethanolamine/phosphatidyl-N-methylethanolamine N-methyltransferase: Y590_14350, Y590_20420.
(2) Phosphatidyl-N-methylethanolamine => Phosphatidyl-N-dimethylethanolamine. S-Adenosyl-L-methionine + Phosphatidyl-N-methylethanolamine <=> S-Adenosyl-L-homocysteine + Phosphatidyl-N-dimethylethanolamine (R03424, EC 2.1.1.71). Catalysed by phosphatidylethanolamine/phosphatidyl-N-methylethanolamine N-methyltransferase: Y590_14350, Y590_20420.
(3) Phosphatidyl-N-dimethylethanolamine => Phosphatidylcholine. S-Adenosyl-L-methionine + Phosphatidyl-N-dimethylethanolamine <=> S-Adenosyl-L-homocysteine + Phosphatidylcholine (R01320, EC 2.1.1.71). Catalysed by phosphatidylethanolamine/phosphatidyl-N-methylethanolamine N-methyltransferase: Y590_14350, Y590_20420.

[Phosphatidylethanolamine (PE) biosynthesis, PA => PS => PE (module M00093, complete in this genome)]
(1) Phosphatidate => CDP-diacylglycerol. CTP + Phosphatidate <=> Diphosphate + CDP-diacylglycerol (R01799, EC 2.7.7.41). Catalysed by phosphatidate cytidylyltransferase: Y590_09950.
(2) CDP-diacylglycerol => Phosphatidylserine. CDP-diacylglycerol + L-Serine <=> CMP + Phosphatidylserine (R01800, EC 2.7.8.8). Catalysed by CDP-diacylglycerol---serine O-phosphatidyltransferase: Y590_24215.
(3) Phosphatidylserine => Phosphatidylethanolamine. Phosphatidylserine <=> Phosphatidylethanolamine + CO2 (R02055, EC 4.1.1.65). Catalysed by phosphatidylserine decarboxylase: Y590_24220.

[Further reactions]
* 1,2-Diacyl-sn-glycerol => Phosphatidate. ATP + 1,2-Diacyl-sn-glycerol <=> ADP + Phosphatidate (R02240, EC 2.7.1.107). Catalysed by diacylglycerol kinase (ATP): Y590_15685.
* sn-Glycerol 3-phosphate <=> Glycerone phosphate. sn-Glycerol 3-phosphate + NAD+ <=> Glycerone phosphate + NADH + H+ (R00842, EC 1.1.1.94). Catalysed by glycerol-3-phosphate dehydrogenase (NAD(P)+): Y590_02720.
* 1-Acyl-sn-glycerol 3-phosphate => Phosphatidate. Phosphatidate + CoA <=> 1-Acyl-sn-glycerol 3-phosphate + Acyl-CoA (R02241, EC 2.3.1.51). Catalysed by 1-acyl-sn-glycerol-3-phosphate acyltransferase: Y590_08395.
* sn-Glycerol 3-phosphate <=> Glycerone phosphate. sn-Glycerol 3-phosphate + NADP+ <=> Glycerone phosphate + NADPH + H+ (R00844, EC 1.1.1.94). Catalysed by glycerol-3-phosphate dehydrogenase (NAD(P)+): Y590_02720.
* sn-Glycerol 3-phosphate <=> Glycerone phosphate. sn-Glycerol 3-phosphate + FAD <=> Glycerone phosphate + FADH2 (R00848, EC 1.1.5.3). Catalysed by glycerol-3-phosphate dehydrogenase: Y590_24490.
* sn-Glycerol 3-phosphate => 1-Acyl-sn-glycerol 3-phosphate. Acyl phosphate + sn-Glycerol 3-phosphate <=> 1-Acyl-sn-glycerol 3-phosphate + Orthophosphate (R12241, EC 2.3.1.275). Catalysed by acyl phosphate:glycerol-3-phosphate acyltransferase: Y590_16230.
* Ethanolamine <=> Acetaldehyde. Ethanolamine <=> Acetaldehyde + Ammonia (R00749, EC 4.3.1.7). Catalysed by ethanolamine ammonia-lyase large subunit: Y590_09285; ethanolamine ammonia-lyase small subunit: Y590_09290.
* 2-Acyl-sn-glycero-3-phosphoethanolamine => Phosphatidylethanolamine. Acyl-[acyl-carrier protein] + 2-Acyl-sn-glycero-3-phosphoethanolamine <=> Acyl-carrier protein + Phosphatidylethanolamine (R04864, EC 2.3.1.40). Catalysed by acyl-[acyl-carrier-protein]-phospholipid O-acyltransferase / long-chain-fatty-acid--[acyl-carrier-protein] ligase: Y590_07010.
* CDP-diacylglycerol => Phosphatidylglycerophosphate. CDP-diacylglycerol + sn-Glycerol 3-phosphate <=> CMP + Phosphatidylglycerophosphate (R01801, EC 2.7.8.5). Catalysed by CDP-diacylglycerol---glycerol-3-phosphate 3-phosphatidyltransferase: Y590_13905.
* Phosphatidylglycerol => Cardiolipin. 2 Phosphatidylglycerol <=> Cardiolipin + Glycerol (R07390, EC 2.7.8.-). Catalysed by cardiolipin synthase A/B: Y590_22625.

[Other genes on the map]
* Y590_23330: alpha/beta hydrolase [K01048; EC 3.1.1.5]

[Modules complete in this genome]
* Phosphatidylcholine (PC) biosynthesis, PE => PC (M00091)
* Phosphatidylethanolamine (PE) biosynthesis, PA => PS => PE (M00093)
